Reactions with no subsystem in Cutibacterium acnes TypeIA2 P acn31
Subsystem of AGORA2 Cutibacterium acnes TypeIA2 P acn31, a genome-scale metabolic model of Cutibacterium acnes TypeIA2 P acn31, version 2.01. It holds 23 reactions and 54 genes.

1. ATP synthase (four protons for one ATP), EC 3.6.3.14
   ADP [cytosol] + 4 H+ [extracellular space] + phosphate [cytosol] => ATP [cytosol] + H2O [cytosol] + 3 H+ [cytosol]
   Genes: unknown gene and TIA2EST36_RS06175 and TIA2EST36_RS06170 and unknown gene and (TIA2EST36_RS06155 or WP_002516827.1) and TIA2EST36_RS06165 and unknown gene and TIA2EST36_RS06195 and TIA2EST36_RS06160
   MetaNetX MNXR81785

2. cytochrome-c oxidase (2 protons), EC 1.9.3.1
   2 Ferrocytochrome C + 2 H+ + 0.5 O2 => 2 Ferricytochrome c + H2O  (cytosol)
   Genes: TIA2EST36_RS03540 or TIA2EST36_RS03545 or TIA2EST36_RS03605
   MetaNetX MNXR68605

3. cytochrome-c oxidase (H+/e- = 2), EC 1.9.3.1
   2 Ferrocytochrome C [cytosol] + 6 H+ [cytosol] + 0.5 O2 [cytosol] => 2 Ferricytochrome c [cytosol] + H2O [cytosol] + 4 H+ [extracellular space]
   Genes: TIA2EST36_RS03545 and TIA2EST36_RS03540 and TIA2EST36_RS03605 and unknown gene
   MetaNetX MNXR80471

4. cytochrome oxidase bd (ubiquinol-8: 2 protons), EC 1.10.3.14
   2 H+ [cytosol] + 0.5 O2 [cytosol] + Ubiquinol-8 [cytosol] => H2O [cytosol] + 2 H+ [extracellular space] + Ubiquinone-8 [cytosol]
   Genes: 1114969.3.191.peg or 1114969.3.192_17.peg
   MetaNetX MNXR55178

5. Fe2 NAD oxidoreductase
   2 Fe2+ + H+ + NAD+ <=> 2 Fe3+ + NADH  (cytosol)
   Genes: TIA2EST36_RS10485
   MetaNetX MNXR7459

6. bio1
   0.0079397 10-Formyltetrahydrofolate + 0.0079397 2-Demethylmenaquinone 8 + 0.0079397 5-Methyltetrahydrofolate + 0.0079397 acyl carrier protein + 0.0018061 Peptidoglycan polymer (n subunits) + 0.0079397 Adenosylcobalamin + 0.0018061 Anteisoheptadecanoyllipoteichoic acid (n=24), linked, unsubstituted + 0.0018061 Anteisoheptadecanoyllipoteichoic acid (n=24), linked, N-acetyl-D-glucosamine + 0.0018061 Anteisoheptadecanoyllipoteichoic acid (n=24), linked, D-alanine substituted + 0.0018061 Anteisoheptadecanoyllipoteichoic acid (n=24), linked, glucose substituted + 0.26756 L-alanine + 0.0079397 S-Adenosyl-L-methionine + 0.1934 L-arginine + 0.14833 L-asparagine + 0.14833 L-aspartate + 41.2914 ATP + 0.0079397 calcium(2+) + 0.0079397 Chloride + 0.0085871 cardiolipin (tetraoctadecanoyl, n-C18:0) + 0.0085871 cardiolipin (14-methyl-hexadecanoyl, anteiso-C17) + 0.0085871 cardiolipin (15-methyl-hexadecanoyl, iso-C17) + 0.0079397 CoA + 0.0079397 Co2+ + 0.026124 CTP + 0.0079397 Cu2+ + 0.056954 L-cysteine + 0.010748 dATP + 0.016122 dCTP + 0.016122 dGTP + DNA replication + 0.010748 dTTP + 0.0079397 FAD + 0.0079397 Fe2+ + 0.0079397 Fe3+ + 0.261 L-glutamine + 0.261 L-glutamate + 0.40933 Glycine + 0.0018061 glycerol teichoic acid (n=45), linked, unsubstituted + 0.0018061 glycerol teichoic acid (n=45), linked, D-ala substituted + 0.0018061 glycerol teichoic acid (n=45), linked, glucose substituted + 0.0079397 Reduced glutathione + 0.042403 GTP + 41.257 H+ + 0.081948 L-histidine + 0.0018061 Isoheptadecanoyllipoteichoic acid (n=24), linked, unsubstituted + 0.0018061 Isoheptadecanoyllipoteichoic acid (n=24), linked, N-acetyl-D-glucosamine + 0.0018061 Isoheptadecanoyllipoteichoic acid (n=24), linked, D-alanine substituted + 0.0018061 Isoheptadecanoyllipoteichoic acid (n=24), linked, glucose substituted + 0.27043 L-isoleucine + 0.0079397 potassium + 0.34746 L-leucine + 0.3237 L-lysine + 0.1135 L-methionine + 0.0079397 magnesium + 0.0079397 Mn2+ + 0.0079397 Menaquinone 8 + 0.0079397 NAD+ + 0.0079397 NADP+ + 0.0085871 phosphatidylethanolamine (dioctadecanoyl, n-C18:0) + 0.0085871 Phosphatidylethanolamine (14-methyl-hexadecanoyl, anteiso-C17) + 0.0085871 Phosphatidylethanolamine (15-methyl-hexadecanoyl, iso-C17) + 0.0085871 Phosphatidylglycerol (dioctadecanoyl, n-C18:0) + 0.0085871 Phosphatidylglycerol (14-methyl-hexadecanoyl, anteiso-C17) + 0.0085871 Phosphatidylglycerol (15-methyl-hexadecanoyl, iso-C17) + 0.17619 L-phenylalanine + 0.0079397 Protoheme + 0.16103 L-proline + Protein biosynthesis + 0.0079397 Putrescine + 0.0079397 Pyridoxal 5-phosphate + 0.0079397 Ubiquinone-8 + 0.0079397 Riboflavin + RNA transcription + 0.21675 L-serine + 0.0079397 Siroheme + 0.0079397 sulfate + 0.0079397 Spermidine + 0.0018061 Stearoyllipoteichoic acid (n=24), linked, unsubstituted + 0.0018061 Stearoyllipoteichoic acid (n=24), linked, N-acetyl-D-glucosamine + 0.0018061 Stearoyllipoteichoic acid (n=24), linked, D-alanine substituted + 0.0018061 Stearoyllipoteichoic acid (n=24), linked, glucose substituted + 0.0018061 minor teichoic acid (acetylgalactosamine glucose phosphate, n=30) + 0.0079397 5,6,7,8-Tetrahydrofolate + 0.0079397 Thiamine diphosphate + 0.18684 L-threonine + 0.054496 L-tryptophan + 0.11104 L-tyrosine + 0.0018061 Undecaprenyl diphosphate + 0.001806 UDP-D-glucuronate + 0.028225 UTP + 0.30772 L-valine + 0.0079397 Zinc => 0.0072242 Peptidoglycan polymer (n-1 subunits) + 41.257 ADP + 0.0079397 apoprotein + Produced biomass + 0.0079397 Cobinamide + 0.0079397 5,6-Dimethylbenzimidazole + 45.354 H2O + 41.2491 phosphate + 0.18489 Diphosphate  (cytosol)

7. flavin reductase (NAD), EC 1.5.1.36, 1.5.1.41
   H+ + NADH + Riboflavin => NAD+ + Reduced riboflavin  (cytosol)
   Genes: TIA2EST36_RS08610
   MetaNetX MNXR82867

8. hydrogenase (ubiquinone-8: 2 protons), EC 1.12.99.6
   Hydrogen [cytosol] + 2 H+ [cytosol] + Ubiquinone-8 [cytosol] => 2 H+ [extracellular space] + Ubiquinol-8 [cytosol]
   Genes: unknown genes and TIA2EST36_RS00895 and unknown genes
   MetaNetX MNXR69266

9. NADH dehydrogenase (ubiquinone-8 ), EC 1.6.5.3
   H+ + NADH + Ubiquinone-8 => NAD+ + Ubiquinol-8  (cytosol)
   Genes: WP_002517111.1 or TIA2EST36_RS00790 or WP_002516021.1 or WP_002516075.1 or WP_002522907.1 or WP_002516088.1
   MetaNetX MNXR83430

10. NADH dehydrogenase (ubiquinone-8 & 3.5 protons), EC 1.6.5.3
   4.5 H+ [cytosol] + NADH [cytosol] + Ubiquinone-8 [cytosol] => 3.5 H+ [extracellular space] + NAD+ [cytosol] + Ubiquinol-8 [cytosol]
   Genes: TIA2EST36_RS09515 and TIA2EST36_RS09490 and (TIA2EST36_RS09525 or TIA2EST36_RS09370) and TIA2EST36_RS09505 and (TIA2EST36_RS09365 or TIA2EST36_RS09495) and TIA2EST36_RS09510 and (TIA2EST36_RS09375 or TIA2EST36_RS09530) and (TIA2EST36_RS09520 or TIA2EST36_RS01415) and TIA2EST36_RS09485 and TIA2EST36_RS09535 and TIA2EST36_RS09470 and TIA2EST36_RS09480 and TIA2EST36_RS09500 and TIA2EST36_RS09475
   MetaNetX MNXR83431

11. Nitrate reductase (Ubiquinol-8), EC 1.7.99.4
   2 H+ [cytosol] + Nitrate [cytosol] + Ubiquinol-8 [cytosol] => H2O [cytosol] + 2 H+ [extracellular space] + Nitrite [cytosol] + Ubiquinone-8 [cytosol]
   Genes: 1114969.3.534_3.peg or 1114969.3.535_4.peg or 1114969.3.536_2.peg or 1114969.3.537_1.peg
   MetaNetX MNXR55771

12. sn-glycerol 3-phosphate:quinone oxidoreductase
   Glycerol 3-phosphate + Chinone <=> Dihydroxyacetone phosphate + Hydroquinone  (cytosol)
   Genes: WP_002516474.1

13. Cytochrome oxidase, proton pump (Menaquinol), EC 1.10.3.12
   4 H+ [cytosol] + Menaquinol 8 [cytosol] + 0.5 O2 [cytosol] => H2O [cytosol] + 4 H+ [extracellular space] + Menaquinone 8 [cytosol]
   Genes: 1114969.3.745_5.peg or 1114969.3.746_6.peg or 1114969.3.747_8.peg or 1114969.3.758_7.peg

14. NADH dehydrogenase (menaquinone-8 & 0 protons), EC 1.6.5.3
   H+ + Menaquinone 8 + NADH => Menaquinol 8 + NAD+  (cytosol)
   Genes: WP_002516088.1 or WP_002522907.1 or WP_002516075.1 or WP_002516021.1 or TIA2EST36_RS00790 or WP_002517111.1
   MetaNetX MNXR83428

15. cytochrome oxidase bd (menaquinol-8: 2 protons), EC 1.10.3.12
   2 H+ [cytosol] + Menaquinol 8 [cytosol] + 0.5 O2 [cytosol] => H2O [cytosol] + 2 H+ [extracellular space] + Menaquinone 8 [cytosol]
   Genes: 1114969.3.191.peg or 1114969.3.192_17.peg
   MetaNetX MNXR68616

16. Dimethyl sulfoxide reductase (Menaquinol 8), EC 1.8.5.3
   Dimethyl sulfoxide + Menaquinol 8 => Dimethyl sulfide + H2O + Menaquinone 8  (cytosol)
   Genes: TIA2EST36_RS02575 and TIA2EST36_RS02585 and TIA2EST36_RS02580
   MetaNetX MNXR26703

17. Dimethyl sulfoxide reductase (Menaquinol)
   Dimethyl sulfoxide [extracellular space] + Menaquinol 8 [cytosol] => Dimethyl sulfide [extracellular space] + H2O [extracellular space] + Menaquinone 8 [cytosol]
   Genes: 1114969.3.542_18.peg or 1114969.3.543_16.peg or 1114969.3.544_14.peg

18. Nitrate reductase (Menaquinol-8), EC 1.7.99.4
   2 H+ [cytosol] + Menaquinol 8 [cytosol] + Nitrate [cytosol] => H2O [cytosol] + 2 H+ [extracellular space] + Menaquinone 8 [cytosol] + Nitrite [cytosol]
   Genes: 1114969.3.534_3.peg or 1114969.3.535_4.peg or 1114969.3.536_2.peg or 1114969.3.537_1.peg
   MetaNetX MNXR69545

19. Trimethylamine N-oxide reductase (menaquinol 8), EC 1.6.6.9
   H+ + Menaquinol 8 + Trimethylamine N-oxide => H2O + Menaquinone 8 + trimethylamine  (cytosol)
   Genes: TIA2EST36_RS02585 and TIA2EST36_RS02580 and TIA2EST36_RS02575
   MetaNetX MNXR26708

20. Dimethyl sulfoxide reductase (Demethylmenaquinol 8), EC 1.8.5.3
   2-Demethylmenaquinol 8 + Dimethyl sulfoxide => 2-Demethylmenaquinone 8 + Dimethyl sulfide + H2O  (cytosol)
   Genes: TIA2EST36_RS02585 and TIA2EST36_RS02580 and TIA2EST36_RS02575
   MetaNetX MNXR26772

21. NADH dehydrogenase (demethylmenaquinone-8 & 0 protons), EC 1.6.5.3
   2-Demethylmenaquinone 8 + H+ + NADH => 2-Demethylmenaquinol 8 + NAD+  (cytosol)
   Genes: WP_002522907.1 or WP_002516075.1 or WP_002516088.1 or TIA2EST36_RS00790 or WP_002517111.1 or WP_002516021.1
   MetaNetX MNXR26765

22. Dimethyl sulfoxide reductase (2-demethylmenaquinone)
   2-Demethylmenaquinol 8 [cytosol] + Dimethyl sulfoxide [extracellular space] => 2-Demethylmenaquinone 8 [cytosol] + Dimethyl sulfide [extracellular space] + H2O [extracellular space]
   Genes: 1114969.3.542_18.peg or 1114969.3.543_16.peg or 1114969.3.544_14.peg

23. Trimethylamine N-oxide reductase (demethylmenaquinol 8), EC 1.6.6.9
   2-Demethylmenaquinol 8 + H+ + Trimethylamine N-oxide => 2-Demethylmenaquinone 8 + H2O + trimethylamine  (cytosol)
   Genes: TIA2EST36_RS02585 and TIA2EST36_RS02580 and TIA2EST36_RS02575
   MetaNetX MNXR26771

Genes: TIA2EST36_RS06175, TIA2EST36_RS06170, TIA2EST36_RS06155, WP_002516827.1, TIA2EST36_RS06165, TIA2EST36_RS06195, TIA2EST36_RS06160, TIA2EST36_RS03540, TIA2EST36_RS03545, TIA2EST36_RS03605, 1114969.3.745_5.peg, 1114969.3.746_6.peg, 1114969.3.747_8.peg, 1114969.3.758_7.peg, 1114969.3.191.peg, 1114969.3.192_17.peg, TIA2EST36_RS02575, TIA2EST36_RS02585, TIA2EST36_RS02580, 1114969.3.542_18.peg, 1114969.3.543_16.peg, 1114969.3.544_14.peg, TIA2EST36_RS10485, TIA2EST36_RS08610, TIA2EST36_RS00895, WP_002516088.1, WP_002522907.1, WP_002516075.1, WP_002516021.1, TIA2EST36_RS00790, WP_002517111.1, TIA2EST36_RS09515, TIA2EST36_RS09490, TIA2EST36_RS09525, TIA2EST36_RS09370, TIA2EST36_RS09505, TIA2EST36_RS09365, TIA2EST36_RS09495, TIA2EST36_RS09510, TIA2EST36_RS09375, TIA2EST36_RS09530, TIA2EST36_RS09520, TIA2EST36_RS01415, TIA2EST36_RS09485, TIA2EST36_RS09535, TIA2EST36_RS09470, TIA2EST36_RS09480, TIA2EST36_RS09500, TIA2EST36_RS09475, 1114969.3.534_3.peg, 1114969.3.535_4.peg, 1114969.3.536_2.peg, 1114969.3.537_1.peg, WP_002516474.1